KBase model GCF_000008485.1: Fatty acid biosynthesis
Organism: Legionella pneumophila subsp. pneumophila str. Philadelphia 1
36 reactions and 24 genes.
The model file names no subsystems; reactions are grouped by the subsystem or pathway that their identifiers have in BiGG, VMH, KEGG or MetaCyc, so a group may be only a fragment of its pathway.

- NADPH + 2 H+ + But-2-enoyl-[acyl-carrier protein] -> NADP + Butyryl-ACP in the cytosol. Butyryl-[acyl-carrier protein]:malonyl-CoA C-acyltransferase(decarboxylating, oxoacyl- and enoyl-reducing and thioester-hydrolysing) (EC 1.3.1.10), encoded by lpg0358.
- Butyryl-ACP + Malonyl-acyl-carrierprotein- -> CO2 + 3-Oxohexanoyl-[acp] + ACP in the cytosol. butyryl-[acyl-carrier protein]:malonyl-[acyl-carrier-protein] C-acyltransferase (decarboxylating) (EC 2.3.1.179, 2.3.1.180, 2.3.1.41), encoded by lpg1393 and lpg0361 and lpg0102 and lpg0362 and lpg1397 and lpg2228.
- NADP + D-3-Hydroxyhexanoyl-[acp] <-> NADPH + 3-Oxohexanoyl-[acp] in the cytosol. (3R)-3-Hydroxyhexanoyl-[acyl-carrier-protein]:NADP+ oxidoreductase (EC 1.1.1.100, 2.3.1.85, 2.3.1.86), encoded by lpg1015 and lpg1395 and lpg1014.
- CoA + H+ + hexadecanoyl-acp <-> Palmitoyl-CoA + ACP in the cytosol. [Acyl-carrier-protein] acetyltransferase, encoded by lpg2431 and lpg1394 and lpg2502 and lpg2503.
- H+ + Malonyl-CoA + ACP <-> CoA + Malonyl-acyl-carrierprotein- in the cytosol. Malonyl-CoA:[acyl-carrier-protein] S-malonyltransferase (EC 2.3.1.39, 2.3.1.85, 2.3.1.86), encoded by lpg2431 and lpg1394 and lpg2502 and lpg2503.
- H+ + Hexanoyl-ACP + Malonyl-acyl-carrierprotein- -> CO2 + 3-oxooctanoyl-acp + ACP in the cytosol. hexanoyl-[acyl-carrier protein]:malonyl-[acyl-carrier-protein] C-acyltransferase (decarboxylating) (EC 2.3.1.179, 2.3.1.180, 2.3.1.41), encoded by lpg1393 and lpg0361 and lpg0102 and lpg0362 and lpg1397 and lpg2228.
- NADP + (R)-3-Hydroxyoctanoyl-[acyl-carrier protein] <-> NADPH + H+ + 3-oxooctanoyl-acp in the cytosol. (3R)-3-Hydroxyoctanoyl-[acyl-carrier-protein]:NADP+ oxidoreductase (EC 1.1.1.100, 2.3.1.85, 2.3.1.86), encoded by lpg1015 and lpg1395 and lpg1014.
- Acetyl-CoA + ACP <-> CoA + Acetyl-ACP in the cytosol. acetyl-CoA:[acyl-carrier-protein] S-acetyltransferase (EC 2.3.1.179, 2.3.1.180, 2.3.1.38), encoded by lpg0361 and lpg1393 and lpg0102 and lpg0362 and lpg1397 and lpg2228.
- Malonyl-acyl-carrierprotein- + Acetyl-ACP -> CO2 + Acetoacetyl-ACP + ACP in the cytosol. Acyl-[acyl-carrier-protein]:malonyl-[acyl-carrier-protein] C-acyltransferase (decarboxylating) (EC 2.3.1.179, 2.3.1.180, 2.3.1.41), encoded by lpg0361 and lpg1393 and lpg0102 and lpg0362 and lpg1397 and lpg2228.
- NADP + (R)-3-Hydroxybutanoyl-[acyl-carrier protein] <-> NADPH + Acetoacetyl-ACP in the cytosol. (3R)-3-Hydroxybutanoyl-[acyl-carrier protein]:NADP+ oxidoreductase (EC 1.1.1.100, 2.3.1.85, 2.3.1.86), encoded by lpg1015 and lpg1395 and lpg1014.
- H2O + 2 NADP + CO2 + Myristoyl-ACP + ACP -> 2 NADPH + 2 H+ + Dodecanoyl-ACP + Malonyl-acyl-carrierprotein- in the cytosol. fatty-acyl-ACP synthase (n-C14:0ACP), mitochondrial, no gene assigned.
- Dodecanoyl-ACP + Malonyl-acyl-carrierprotein- -> CO2 + 3-oxotetradecanoyl-acp + ACP in the cytosol. dodecanoyl-[acyl-carrier-protein]:malonyl-[acyl-carrier-protein] C-acyltransferase (decarboxylating) (EC 2.3.1.179, 2.3.1.180, 2.3.1.41), encoded by lpg1393 and lpg0361 and lpg0102 and lpg0362 and lpg1397 and lpg2228.
- NADP + HMA <-> NADPH + 3-oxotetradecanoyl-acp in the cytosol. (3R)-3-Hydroxytetradecanoyl-[acyl-carrier-protein]:NADP+ oxidoreductase (EC 1.1.1.100, 2.3.1.85, 2.3.1.86), encoded by lpg1015 and lpg1395 and lpg1014.
- Decanoyl-ACP + Malonyl-acyl-carrierprotein- -> CO2 + 3-oxododecanoyl-acp + ACP in the cytosol. Decanoyl-[acyl-carrier protein]:malonyl-[acyl-carrier-protein] C-acyltransferase (decarboxylating) (EC 2.3.1.179, 2.3.1.180, 2.3.1.41), encoded by lpg0361 and lpg1393 and lpg0102 and lpg0362 and lpg1397 and lpg2228.
- NADP + D-3-Hydroxydodecanoyl-[acp] <-> NADPH + 3-oxododecanoyl-acp in the cytosol. (3R)-3-Hydroxydodecanoyl-[acyl-carrier-protein]:NADP+ oxidoreductase (EC 1.1.1.100, 2.3.1.85, 2.3.1.86), encoded by lpg1015 and lpg1395 and lpg1014.
- Myristoyl-ACP + Malonyl-acyl-carrierprotein- -> CO2 + 3-oxohexadecanoyl-acp + ACP in the cytosol. Tetradecanoyl-[acyl-carrier protein]:malonyl-[acyl-carrier-protein] C-acyltransferase (decarboxylating) (EC 2.3.1.179, 2.3.1.180, 2.3.1.41), encoded by lpg0361 and lpg1393 and lpg0102 and lpg0362 and lpg1397 and lpg2228.
- NADP + R-3-hydroxypalmitoyl-acyl-carrierprotein- <-> NADPH + 3-oxohexadecanoyl-acp in the cytosol. (3R)-3-Hydroxypalmitoyl-[acyl-carrier-protein]:NADP+ oxidoreductase (EC 1.1.1.100, 2.3.1.85, 2.3.1.86), encoded by lpg1015 and lpg1395 and lpg1014.
- Octanoyl-ACP + Malonyl-acyl-carrierprotein- -> CO2 + 3-oxodecanoyl-acp + ACP in the cytosol. Octanoyl-[acyl-carrier protein]:malonyl-[acyl-carrier-protein] C-acyltransferase (decarboxylating) (EC 2.3.1.179, 2.3.1.180, 2.3.1.41), encoded by lpg0361 and lpg1393 and lpg0102 and lpg0362 and lpg1397 and lpg2228.
- NADP + (R)-3-Hydroxydecanoyl-[acyl-carrier protein] <-> NADPH + H+ + 3-oxodecanoyl-acp in the cytosol. (3R)-3-Hydroxydecanoyl-[acyl-carrier-protein]:NADP+ oxidoreductase (EC 1.1.1.100, 2.3.1.85, 2.3.1.86), encoded by lpg1015 and lpg1395 and lpg1014.
- ATP + H2CO3 + Holo-[carboxylase] <-> ADP + Phosphate + H+ + Carboxybiotin-carboxyl-carrier protein in the cytosol. biotin-carboxyl-carrier-protein:carbon-dioxide ligase (ADP-forming) (EC 6.3.4.14), encoded by lpg0462 and lpg0463 and lpg0783.
- NADH + 2 H+ + (2E)-Dodecenoyl-[acp] -> NAD + Dodecanoyl-ACP in the cytosol. Dodecanoyl-[acyl-carrier protein]:malonyl-CoA C-acyltransferase(decarboxylating, oxoacyl- and enoyl-reducing) (EC 1.3.1.9, 2.3.1.86), encoded by lpg1854.
- NADPH + 2 H+ + (2E)-Tetradecenoyl-[acp] -> NADP + Myristoyl-ACP in the cytosol. Tetradecanoyl-[acyl-carrier protein]:malonyl-CoA C-acyltransferase(decarboxylating, oxoacyl- and enoyl-reducing and thioester-hydrolysing) (EC 1.3.1.10, 2.3.1.85), encoded by lpg0358.
- NADH + 2 H+ + (2E)-Decenoyl-[acp] -> NAD + Decanoyl-ACP in the cytosol. Decanoyl-[acyl-carrier protein]:malonyl-CoA C-acyltransferase(decarboxylating, oxoacyl- and enoyl-reducing) (EC 1.3.1.9, 2.3.1.86), encoded by lpg1854.
- NADPH + 2 H+ + (2E)-Decenoyl-[acp] -> NADP + Decanoyl-ACP in the cytosol. Decanoyl-[acyl-carrier protein]:malonyl-CoA C-acyltransferase(decarboxylating, oxoacyl- and enoyl-reducing and thioester-hydrolysing) (EC 1.3.1.10, 2.3.1.85), encoded by lpg0358.
- NADH + 2 H+ + But-2-enoyl-[acyl-carrier protein] -> NAD + Butyryl-ACP in the cytosol. Butyryl-[acyl-carrier protein]:malonyl-CoA C-acyltransferase(decarboxylating, oxoacyl- and enoyl-reducing) (EC 1.3.1.9, 2.3.1.86), encoded by lpg1854.
- NADH + H+ + (2E)-Octadecenoyl-[acp] <-> NAD + Stearoyl-[acyl-carrier protein] in the cytosol. rxn07579 (EC 1.3.1.-, 1.3.1.9), encoded by lpg1854.
- ATP + CoA + hexadecenoate -> PPi + AMP + Hexadecenoyl-CoA in the cytosol. fatty-acid--CoA ligase (hexadecenoate), peroxisomal, encoded by lpg2229 and lpg0597 and lpg1127 and lpg2230 and lpg0953 and lpg1554.
- NADPH + H+ + (2E)-Hexenoyl-[acp] -> NADP + Hexanoyl-ACP in the cytosol. Hexanoyl-[acyl-carrier protein]:oxoacyl- and enoyl-reducing and thioester-hydrolysing) (EC 1.3.1.10, 1.3.1.39, 2.3.1.85), encoded by lpg0358.
- NADH + H+ + (2E)-Octenoyl-[acp] -> NAD + Octanoyl-ACP in the cytosol. Octanoyl-[acyl-carrier protein]:malonyl-CoA C-acyltransferase(decarboxylating, oxoacyl- and enoyl-reducing) (EC 1.3.1.9, 2.3.1.86), encoded by lpg1854.
- ATP + CoA + Palmitate -> PPi + AMP + H+ + Palmitoyl-CoA in the cytosol. Palmitate:CoA ligase (AMP-forming) (EC 6.2.1.3), encoded by lpg2229 and lpg0597 and lpg1127 and lpg2230 and lpg0953 and lpg1554.
- NADPH + H+ + (2E)-Hexadecenoyl-[acp] -> NADP + hexadecanoyl-acp in the cytosol. Hexadecanoyl-[acyl-carrier protein:malonyl-CoA C-acyltransferase(decarboxylating, oxoacyl- and enoyl-reducing and thioester-hydrolysing) (EC 1.3.1.10, 2.3.1.85), encoded by lpg0358.
- NADPH + 2 H+ + (2E)-Dodecenoyl-[acp] -> NADP + Dodecanoyl-ACP in the cytosol. Dodecanoyl-[acyl-carrier protein]: malonyl-CoA C-acyltransferase(decarboxylating, oxoacyl- and enoyl-reducing and thioester-hydrolysing) (EC 1.3.1.10, 1.3.1.39, 2.3.1.85), encoded by lpg0358.
- NADH + H+ + (2E)-Hexadecenoyl-[acp] -> NAD + hexadecanoyl-acp in the cytosol. Hexadecanoyl-[acyl-carrier protein]:malonyl-CoA C-acyltransferase(decarboxylating, oxoacyl- and enoyl-reducing) (EC 1.3.1.9, 2.3.1.86), encoded by lpg1854.
- NADH + 2 H+ + (2E)-Tetradecenoyl-[acp] -> NAD + Myristoyl-ACP in the cytosol. Tetradecanoyl-[acyl-carrier protein]:malonyl-CoA C-acyltransferase(decarboxylating, oxoacyl- and enoyl-reducing) (EC 1.3.1.9, 2.3.1.86), encoded by lpg1854.
- NADPH + H+ + (2E)-Octenoyl-[acp] -> NADP + Octanoyl-ACP in the cytosol. Octanoyl-[acyl-carrier protein]:malonyl-CoA C-acyltransferase(decarboxylating, oxoacyl- and enoyl-reducing and thioester-hydrolysing) (EC 1.3.1.10, 1.3.1.39, 2.3.1.85), encoded by lpg0358.
- NADH + H+ + (2E)-Hexenoyl-[acp] -> NAD + Hexanoyl-ACP in the cytosol. Hexanoyl-[acyl-carrier protein]:malonyl-CoA C-acyltransferase(decarboxylating, oxoacyl- and enoyl-reducing) (EC 1.3.1.9, 2.3.1.86), encoded by lpg1854.